Sphingolipid metabolism in Xanthomonas citri subsp. citri Aw12879
Subsystem of Path2Models BMID000000142287, a genome-scale metabolic model of Xanthomonas citri subsp. citri Aw12879. It holds 2 reactions and 2 genes.
The model assigns no subsystems; reactions are grouped by the KEGG pathway of their KEGG reaction, so a group may be only a fragment of its pathway. Arrows are two-way because the pipeline did not curate directions.

reaction | equation | compartment | EC | gene rule | PMID
MNXR14480_i: D-Glucosyl-N-acylsphingosine glucohydrolase | H2O + beta-D-glucosyl-(1<->1)-ceramide ⇌ N-acylsphingosine + D-glucopyranose | intracellular | 3.2.1.45, 3.2.1.62 | XCAW_01277 or XCAW_02249 | -
MNXR56950_i: UDP-glucose:N-acylsphingosine D-glucosyltransferase | H(+) + UDP + beta-D-glucosyl-(1<->1)-ceramide ⇌ N-acylsphingosine + UDP-D-glucose(2-) | intracellular | 2.4.1.80 | XCAW_02249 or XCAW_01277 | -

Genes: XCAW_01277, XCAW_02249